One subsystem of lane122s000604_bin.1.o (franciscozorrilla/soil_auxo), a genome-scale metabolic model of an organism or community that the file does not name: 6 reactions and 3 genes.
The model file names no subsystems; reactions are grouped by the subsystem or pathway that their identifiers have in BiGG, VMH, KEGG or MetaCyc, so a group may be only a fragment of its pathway.

1. Cadaverine aminotranferase
   1,5-Diaminopentane + 2-Oxoglutarate => L-Glutamate + H2O + H+ + Piperideine  (cytosol)

2. 5-aminopentanoate:2-oxoglutarate aminotransferase, EC 2.6.1.48
   5-Aminopentanoate + 2-Oxoglutarate <=> L-Glutamate + 5-Oxopentanoate  (cytosol)

3. Glutarate-semialdehyde:NAD+ oxidoreductase, EC 1.2.1.20
   H2O + NAD+ + 5-Oxopentanoate <=> Glutarate + 2 H+ + NADH  (cytosol)
   Genes: k141_241981_flag_1_multi_2_0000_len_2870_3

4. Glutaryl-CoA synthetase, EC 6.2.1.6
   ATP + CoA + Glutarate => ADP + Glutaryl-CoA mitochondria + Phosphate  (cytosol)

5. Glutaryl-CoA dehydrogenase (citosol), EC 1.3.8.6, 1.3.99.7
   FAD + Glutaryl-CoA mitochondria + H+ => Crotonoyl-CoA + CO2 + FADH2  (cytosol)
   Genes: k141_46481_flag_1_multi_2_0000_len_4859_2

6. Piperideine dehydrogenase, EC 1.5.1
   2 H2O + NAD+ + Piperideine => 5-Aminopentanoate + H+ + NADH  (cytosol)
   Genes: k141_465818_flag_1_multi_2_0000_len_1754_2

Subsystem: Lysine metabolism